One subsystem of Path2Models BMID000000141056, a genome-scale metabolic model of Xylella fastidiosa (strain Temecula1 / ATCC 700964): 16 reactions and 23 genes.
The model assigns no subsystems; reactions are grouped by the KEGG pathway of their KEGG reaction, so a group may be only a fragment of its pathway. Arrows are two-way because the pipeline did not curate directions.

- H2O + cis-aconitate(3-) <-> isocitrate(3-) in the intracellular. isocitrate hydro-lyase (cis-aconitate-forming) (EC 4.2.1.3), encoded by PD0234 or PD0236.
- H2O + cis-aconitate(3-) <-> citrate in the intracellular. citrate hydro-lyase (cis-aconitate-forming) (EC 4.2.1.3, 4.2.1.4), encoded by PD0234 or PD0236 or MetaCyc_GIX4_234_MONOMER or MetaCyc_GIX4_236_MONOMER.
- H2O + acetyl-CoA(4-) + oxaloacetate <-> H(+) + CoA + citrate in the intracellular. acetyl-CoA:oxaloacetate C-acetyltransferase (thioester-hydrolysing) (EC 2.3.3.1, 2.3.3.3, 4.1.3.7), encoded by PD0750 or MetaCyc_GIX4_750_MONOMER.
- H(+) + L-glutamine zwitterion + ADP + phosphate <-> NH4(+) + ATP + L-glutamate in the intracellular. L-Glutamate:ammonia ligase (ADP-forming) (EC 6.3.1.2), encoded by PD1026 or MetaCyc_GIX4_1026_MONOMER.
- glycine + (6S)-5,6,7,8-tetrahydrofolate + NAD(+) <-> NADH(2-) + CO(2) + NH4(+) + (6R)-5,10-methylenetetrahydrofolate in the intracellular. glycine synthase (EC 1.4.4.2, 1.8.1.4, 2.1.2.10), encoded by PD0148 or PD0149 or MetaCyc_GIX4_620_MONOMER.
- (6R)-5,10-methylenetetrahydrofolate + H2O + glycine <-> L-serine + (6S)-5,6,7,8-tetrahydrofolate in the intracellular. 5,10-Methylenetetrahydrofolate:glycine hydroxymethyltransferase (EC 2.1.2.1), encoded by PD1750 or PD0149 or MetaCyc_GIX4_1750_MONOMER.
- L-serine + glyoxylate <-> glycine + 3-hydroxypyruvate in the intracellular. L-Serine:glyoxylate aminotransferase (EC 2.6.1.45), encoded by PD1750.
- H2O + 10-formyltetrahydrofolate(2-) <-> H(+) + formate + (6S)-5,6,7,8-tetrahydrofolate in the intracellular. 10-Formyltetrahydrofolate amidohydrolase (EC 3.5.1.10), encoded by PD1036 or MetaCyc_GIX4_1036_MONOMER.
- H(+) + NADH(2-) + oxaloacetate <-> NAD(+) + (S)-malate in the intracellular. (S)-malate:NAD+ oxidoreductase (EC 1.1.1.299, 1.1.1.37, 1.1.1.38), encoded by PD0492 or MetaCyc_GIX4_492_MONOMER.
- H2O + acetyl-CoA(4-) + glyoxylate <-> H(+) + CoA + (S)-malate in the intracellular. acetyl-CoA:glyoxylate C-acetyltransferase (thioester-hydrolysing, carboxymethyl-forming) (EC 2.3.3.9, 4.1.3.2), no gene assigned.
- pyruvate + glyoxylate <-> 4-hydroxy-2-oxoglutarate(2-) in the intracellular. 4-hydroxy-2-oxoglutarate glyoxylate-lyase (pyruvate-forming) (EC 4.1.1.3, 4.1.2.14, 4.1.3.16), encoded by PD0342.
- H2O + 2-phosphonatoglycolate(3-) <-> glycolate + phosphate in the intracellular. 2-Phosphoglycolate phosphohydrolase (EC 3.1.3.18), encoded by PD1487 or MetaCyc_GIX4_1487_MONOMER.
- hydrogen peroxide + glyoxylate <-> glycolate + dioxygen in the intracellular. Glycolate:oxygen 2-oxidoreductase (EC 1.1.3.-, 1.1.3.15), encoded by MetaCyc_GIX4_1708_MONOMER.
- AH2 + glyoxylate <-> glycolate + an oxidized electron acceptor in the intracellular. glycolate:acceptor 2-oxidoreductase (EC 1.1.99.14), encoded by MetaCyc_GIX4_1708_MONOMER.
- 2 H2O + dioxygen <-> 2 hydrogen peroxide in the intracellular. hydrogen-peroxide:hydrogen-peroxide oxidoreductase (EC 1.11.1.21, 1.11.1.6), encoded by MetaCyc_GIX4_1278_MONOMER.
- H(+) + acetoacetyl-CoA(4-) + NADPH <-> (R)-3-hydroxybutanoyl-CoA(4-) + NADP(+) in the intracellular. (R)-3-Hydroxybutanoyl-CoA:NADP+ oxidoreductase (EC 1.1.1.36), encoded by PD0262.

Genes: PD0234, PD0236, MetaCyc_GIX4_234_MONOMER, MetaCyc_GIX4_236_MONOMER, PD0750, MetaCyc_GIX4_750_MONOMER, PD0492, MetaCyc_GIX4_492_MONOMER, PD1026, MetaCyc_GIX4_1026_MONOMER, PD1750, PD0149, MetaCyc_GIX4_1750_MONOMER, PD0342, PD1036, MetaCyc_GIX4_1036_MONOMER, PD1487, MetaCyc_GIX4_1487_MONOMER, PD0262, PD0148, MetaCyc_GIX4_620_MONOMER, MetaCyc_GIX4_1708_MONOMER, MetaCyc_GIX4_1278_MONOMER

Subsystem: Glyoxylate and dicarboxylate metabolism